One subsystem of ecoli_k12_genome (kshitijtandon/fisabio-gapseq-workshop), a genome-scale metabolic model of an organism or community that the file does not name: 3 reactions and 1 gene.

1. rxn04674, EC 2.1.1.163
   S-Adenosyl-L-methionine + Demethylphylloquinone => H+ + S-Adenosyl-homocysteine + Vitamin K1  (cytosol)
   Genes: YP_026269.1

2. S-adenosylmethione:2-demthylmenaquinole methyltransferase (menaquinone 8), EC 2.1.1.163
   S-Adenosyl-L-methionine + 2-Demethylmenaquinol 8 => H+ + S-Adenosyl-homocysteine + Menaquinol 8  (cytosol)
   Genes: YP_026269.1

3. RXN-9220, EC 2.1.1.163
   S-Adenosyl-L-methionine + 2-[(2E,6E,10E,14E,18E)-3,7,11,15,19,23-hexamethyltetracosa-2,6,10,14,18,22-hexaen-1-yl]naphthalene-1,4-diol => H+ + S-Adenosyl-homocysteine + Menaquinol6  (cytosol)
   Genes: YP_026269.1

Subsystem: menaquinol-4 biosynthesis I